Methylacidiphylum fumariolicum Pic - GEMv1.0.2 (asaldivar93/teaching_m_models), a genome-scale metabolic model of an organism or community that the file does not name: subsystems with one or two reactions
The model file names no subsystems; reactions are grouped by the subsystem or pathway that their identifiers have in BiGG, VMH, KEGG or MetaCyc, so a group may be only a fragment of its pathway.

Pyrimidine metabolism
- CTP + H+ + H2O => ammonium + UTP in the cytosol. DCTP deaminase (EC 3.5.4.13), encoded by dcd.
- NADH + H+ + thymine => 5,6-dihydrothymine + NAD+ in the cytosol. Dihydrothymin dehydrogenase (NAD) (EC 1.3.1.1), encoded by preA.

adenosylcobalamin biosynthesis II (aerobic)
- S-adenosyl-L-methionine + uroporphyrinogen-III => S-adenosyl-L-homocysteine + precorrin-1 + H+ in the cytosol. uroporphyrinogen-III C-methyltransferase, encoded by cobA.
- precorrin-1 + S-adenosyl-L-methionine => S-adenosyl-L-homocysteine + precorrin-2 in the cytosol. Pecorrin-1 methyltransferase, encoded by cobA.

Lysine biosynthesis
- (2S,4S)-4-hydroxy-2,3,4,5-tetrahydrodipicolinate + NADH + H+ => (S)-2,3,4,5-tetrahydrodipicolinate + NAD+ + H2O in the cytosol. 4-hydroxy-tetrahydrodipicolinate reductase (EC 1.17.1.8), encoded by dapB.

Cofactor biosynthesis: Vitamin B6
- NAD+ + 4-phosphooxy-L-threonine <=> CO2 + NADH + 3-amino-1-hydroxyacetone 1-phosphate in the cytosol. 4-hydroxythreonine-4-phosphate dehydrogenase (EC 1.1.1.262), encoded by pdxA.
- 1-deoxy-D-xylulose 5-phosphate + 3-amino-1-hydroxyacetone 1-phosphate => H+ + pyridoxine 5'-phosphate + phosphate + 2 H2O in the cytosol. Pyridoxine 5'-phosphate synthase (EC 2.6.99.2), encoded by KZZ20_RS09120.

tRNA charging
- tRNAAsn + ATP + L-aspartate <=> AMP + an L-aspartyl-[tRNAAsn] + diphosphate in the cytosol. Aspartyl-tRNA synthetase (EC 6.1.1.23), no gene assigned.

Glycogen and sucrose metabolism
- UDP-alpha-D-glucose + beta-D-fructofuranose 6-phosphate <=> H+ + sucrose 6F-phosphate + UDP in the cytosol. Sucrose phosphate synthase (EC 2.4.1.14), no gene assigned.
- sucrose 6F-phosphate + H2O <=> phosphate + sucrose in the cytosol. Sucrose-phosphate phosphatase (EC 3.1.3.24), no gene assigned.

Central Metabolism
- CO2 + D-ribulose-1,5-bisphosphate + H2O => 2 3-phospho-D-glycerate + 2 H+ in the cytosol. Ribulose-bisphosphate carboxylase (EC 4.1.1.39), encoded by KZZ20_RS10475 and KZZ20_RS10470.

Inositol phosphate metabolism
- D-glucopyranose 6-phosphate <=> 1D-myo-inositol 3-monophosphate in the cytosol. Myo Inositol 1 phosphate synthase (EC 5.5.1.4), no gene assigned.
- H2O + 1D-myo-inositol 3-monophosphate <=> myo-inositol + phosphate in the cytosol. 1D-myo-Inositol 3-phosphate phosphohydrolase (EC 3.1.3.25), encoded by KZZ20_RS05045.

CoA Biosynthesis
- ATP + L-cysteine + (R)-4'-phosphopantothenate => AMP + diphosphate + H+ + (R)-4'-phosphopantothenoyl-L-cysteine in the cytosol. 4'-Phosphopantothenate:L-cysteine ligase (EC 6.3.2.51), encoded by KZZ20_RS02010 or KZZ20_RS04210.

Energy Production and Conversion
- 3-phospho-D-glyceroyl phosphate + NADPH + H+ => D-glyceraldehyde 3-phosphate + NADP+ + phosphate in the cytosol. Glyceraldehyde-3-phosphate dehydrogenase (NADP) (EC 1.2.1.13), encoded by gap.

ROS Detoxification
- 2 H+ + 2 superoxide => hydrogen peroxide + dioxygen in the cytosol. Superoxide dismutase (EC 1.15.1.1), encoded by KZZ20_RS10190 or KZZ20_RS06400.
- 2 hydrogen peroxide => dioxygen + 2 H2O in the cytosol. Catalase (EC 1.11.1.21, 1.11.1.6), no gene assigned.

Glyoxylate Metabolism
- glycolate + NADP+ => glyoxylate + NADPH + H+ in the cytosol. Glycolate dehydrogenase (NADP) (EC 1.1.99.14), encoded by KZZ20_RS02645 and glcE and glcF.

Aminosugars metabolism
- acetyl-CoA + D-glucosamine 6-phosphate => coenzyme A + N-acetyl-D-glucosamine 6-phosphate + H+ in the cytosol. N acetylglucosamine 6 phosphate synthase (EC 2.3.1.4), no gene assigned.
- N-acetyl-D-glucosamine 6-phosphate => N-acetyl-alpha-D-glucosamine 1-phosphate in the cytosol. Phosphoacetylglucosamine mutase (EC 5.4.2.3), no gene assigned.

Nucleotides
- ATP + H+ + sulfate => adenosine 5'-phosphosulfate + diphosphate in the cytosol. Sulfate adenylyltransferase (EC 2.7.7.4), encoded by KZZ20_RS05810 and cysC.

Methane metabolism
- formate + NAD+ => CO2 + NADH in the cytosol. Formate dehydrogenase (EC 1.17.1.9), encoded by KZZ20_RS06670.
- 2 an oxidized c-type cytochrome + methanol => formaldehyde + 2 a reduced c-type cytochrome + 2 H+ in the periplasm. Methanol dehydrogenase (cytochrome) (EC 1.1.2.7), encoded by KZZ20_RS02200 and KZZ20_RS02195 and KZZ20_RS02190.

Phenylalanine, tyrosine and tryptophan biosynthesis
- N-(5-phosphoribosyl)-anthranilate <=> 1-(2-carboxyphenylamino)-1-deoxy-D-ribulose 5-phosphate in the cytosol. Phosphoribosylanthranilate isomerase (EC 5.3.1.24), encoded by KZZ20_RS04225.

Gluconeogenesis
- acetyl-CoA + dihydrolipoamide <=> coenzyme A + S-acetyldihydrolipoamide in the cytosol. Pyruvate dehydrogenase (dihydrolipoamide) reversible (EC 2.3.1.12), encoded by KZZ20_RS02165 and KZZ20_RS02170 and KZZ20_RS02150.

Cofactor biosynthesis: Thiamine (B1)
- 2-iminoacetate + 1-deoxy-D-xylulose 5-phosphate + a thiocarboxylated-[ThiS sulfur-carrier protein] <=> 2-[(2R,5Z)-2-carboxy-4-methylthiazol-5(2H)-ylidene]ethyl phosphate + a [ThiS sulfur-carrier protein] + 2 H2O in the cytosol. 1-deoxy-D-xylulose 5-phosphate:thiol sulfurtransferase (ThiG) (EC 2.8.1.10), encoded by KZZ20_RS10580.
- ATP + H+ + a [ThiS sulfur-carrier protein] <=> a carboxy-adenylated-[ThiS sulfur-carrier protein] + diphosphate in the cytosol. ThiS adenylyltransferase sulfur carrier protein (EC 2.7.7.73), no gene assigned.

IMP Biosynthesis
- 5-amino-1-(5-phospho-D-ribosyl)imidazole-4-carboxylate + 2 H+ <=> CO2 + 5-amino-1-(5-phospho-beta-D-ribosyl)imidazole in the cytosol. Phosphoribosylaminoimidazole carboxylase (EC 4.1.1.21), encoded by purE.

NAD/NADH phosphorylation and dephosphorylation
- ATP + NADH => ADP + NADPH + H+ in the cytosol. NADH kinase (EC 2.7.1.86), encoded by KZZ20_RS04285.

Pyruvate Met
- acetyl phosphate + H2O => acetate + H+ + phosphate in the cytosol. Acylphosphatase (2) (EC 3.6.1.7), encoded by KZZ20_RS07620.

formaldehyde assimilation I (serine pathway)
- formaldehyde + a tetrahydrofolate => 5,10-methylenetetrahydrofolate mono-L-glutamate + H2O in the cytosol. Formaldehyde tetrahydrofolate ligase (spontaneous), no gene assigned.

Sulfur metabolism
- adenosine 5'-phosphosulfate + a reduced thioredoxin => AMP + an oxidized thioredoxin + 2 H+ + sulfite in the cytosol. Adenosine 5'-phosphosulfate reductase; (EC 1.8.4.10), encoded by KZZ20_RS05815.
- methanethiol + dioxygen + H2O => formaldehyde + hydrogen sulfide + hydrogen peroxide in the cytosol. Methanethiol oxidase (EC 1.8.3.4), encoded by KZZ20_RS08080.

Carbon fixation
- D-ribulose-1,5-bisphosphate + dioxygen => 2-phosphoglycolate + 3-phospho-D-glycerate + 2 H+ in the cytosol. Ribulose-bisphosphate carboxylase (EC 1.13.11.-), encoded by KZZ20_RS10475 and KZZ20_RS10470.

Murein Recycling
- ATP + meso-diaminopimelate + UDP-N-acetyl-alpha-D-muramoyl-L-alanyl-D-glutamate <=> ADP + H+ + phosphate + UDP-N-acetyl-alpha-D-muramoyl-L-alanyl-gamma-D-glutamyl-meso-2,6-diaminopimelate in the cytosol. UDP-N-acetylmuramate:L-alanyl-gamma-D-glutamyl-meso-diaminopimelate ligase (EC 6.3.2.13), encoded by KZZ20_RS08820.
- ADP-D-glycero-beta-D-manno-heptose <=> ADP-L-glycero-beta-D-manno-heptose in the cytosol. N-Acetyl-D-glucosamine(anhydrous)N-Acetylmuramyl beta -1,4-N-acetylglucosaminidase (EC 5.1.3.20), encoded by rfaD.

Stilbene, coumarine and lignin biosynthesis
- cis-coumarinic acid-beta-D-glucoside + H2O <=> alpha-D-glucopyranose + coumarinate in the cytosol. Beta-D-Glucosyl-2-coumarinate glucohydrolase (EC 3.2.1.21), encoded by bglX.

Selenoamino acid metabolism
- O-acetyl-L-serine + hydrogen selenide <=> acetate + L-selenocysteine + H+ in the cytosol. O3-Acetyl-L-serine acetate-lyase (adding hydrogen sulfide), cytosol (EC 2.5.1.47), encoded by cysK.

Sterol Metabolism
- 2 (2E,6E)-farnesyl diphosphate + NADPH + H+ => NADP+ + 2 diphosphate + squalene in the cytosol. Squalene synthase (EC 2.5.1.21), encoded by hpnC.

superpathway of ergosterol biosynthesis I
- 2 (2E,6E)-farnesyl diphosphate + NADH + H+ => NAD+ + 2 diphosphate + squalene in the cytosol. Squalene synthase (EC 2.5.1.21), encoded by hpnC.

Other Amino Acid Metabolism
- acetamide + H2O <=> acetate + ammonium in the cytosol. Amidase (EC 3.5.1.4), encoded by KZZ20_RS06855.

NAD Metabolism
- ATP + nicotinate adenine dinucleotide + L-glutamine + H2O => AMP + L-glutamate + NAD+ + diphosphate + H+ in the cytosol. Nicotinate-mononucleotide adenylyltransferase (EC 6.3.5.1), encoded by KZZ20_RS01890.

Energy Metabolism
- H2 + NAD+ => NADH + H+ in the cytosol. NAD-linked hydrogenase (EC 1.12.1.2), encoded by KZZ20_RS00050 and KZZ20_RS00055 and KZZ20_RS00060 and KZZ20_RS00070. Closed in the default model.
- menaquinol-8 => menaquinone-9 + H2 in the periplasm. Hydrogenase (menaquinole, no proton translocation) (periplasm) (EC 1.12.5.1), encoded by (KZZ20_RS06650 and KZZ20_RS06655 and KZZ20_RS06660 and KZZ20_RS06665) or (KZZ20_RS03120 and KZZ20_RS03125). Closed in the default model.

Nucleotide Metabolism
- ammonium + ATP + UTP => ADP + CTP + 2 H+ + phosphate in the cytosol. CTP synthase  NH3 (EC 6.3.4.2), encoded by KZZ20_RS02345.

Steroid biosynthesis
- squalene <=> hop-22(29)-ene in the cytosol. Squalene mutase (cyclizing) (EC 5.4.99.17), encoded by shc.
- squalene + H2O <=> hopan-22-ol in the cytosol. Squalene mutase (cyclizing) (EC 4.2.1.129), encoded by shc.

Styrene degradation
- acrylamide + H2O <=> acrylate + ammonium in the cytosol. acrylamidase (EC 3.5.1.4), encoded by KZZ20_RS06855.

Pyruvate metabolism/TCA Reactions
- hydrogencarbonate + phosphoenolpyruvate => oxaloacetate + phosphate in the cytosol. Phosphoenolpyruvate carboxylase (EC 4.1.1.31), encoded by ppc.

Sesquiterpenoid and triterpenoid biosynthesis
- squalene + H2O <=> tetrahymanol in the cytosol. Tetrahymanol synthase (EC 4.2.1.123), no gene assigned.

Fructose and mannose metabolism
- GTP + alpha-D-mannose 1-phosphate + H+ <=> GDP-alpha-D-mannose + diphosphate in the cytosol. Mannose 1 phosphate guanylyltransferase (EC 2.7.7.13), no gene assigned.

TCA cycle
- GTP + H2O <=> 7,8-dihydroneopterin 3'-triphosphate + formate + H+ in the cytosol. Pyruvate carboxylase (EC 3.5.4.16), encoded by folE2.
- coenzyme A + 2 an oxidized ferredoxin [iron-sulfur] cluster + 2-oxoglutarate => CO2 + H+ + 2 a reduced ferredoxin [iron-sulfur] cluster + succinyl-CoA in the cytosol. 2-oxoglutarate synthase (rev) (EC 1.2.7.3), encoded by KZZ20_RS09715.

Folate biosynthesis
- D-erythro-7,8-dihydroneopterin <=> 6-(hydroxymethyl)-7,8-dihydropterin + glycolaldehyde in the cytosol. Dihydroneopterin aldolase (EC 4.1.2.25), encoded by KZZ20_RS01730.

Transport, periplasmatic
- H+ [periplasm] + L-methionine [periplasm] <=> 2 H+ [cytosol] + L-methionine [cytosol]. L-methionine reversible transport via proton symport (periplasmic), encoded by KZZ20_RS07145 or KZZ20_RS01830.
- cobalamin [extracellular] <=> cobalamin [periplasm]. Diffusion to periplasm, no gene assigned.

Butanoate metabolism
- butan-1-ol + NAD+ <=> 1-butanal + NADH + H+ in the cytosol. Butanol synthase (EC 1.1.1.-), encoded by KZZ20_RS06990.

1 2 Propanediol Catabolism
- NAD+ + propan-1-ol <=> 1-propanal + NADH + H+ in the cytosol. Alcohol dehydrogenase Propanal (EC 1.1.1.1), encoded by KZZ20_RS06990.

Peptidoglycan Metabolism
- ATP + UDP-N-acetyl-alpha-D-muramoyl-L-alanyl-gamma-D-glutamyl-L-lysine + D-alanyl-D-alanine <=> ADP + UDP-N-acetyl-alpha-D-muramoyl-L-alanyl-gamma-D-glutamyl-L-lysyl-D-alanyl-D-alanine + H+ + phosphate in the cytosol. UDP N acetylmuramoyl L alanyl D glutamyl L lysyl D alanyl D alanine synthetase alpha glutamate (EC 6.3.2.10), encoded by KZZ20_RS09175.

Amino acid metabolism: Valine, Leucine and Isoleucine biosynthesis
- (2R,3S)-3-methylmalate + NAD+ => CO2 + NADH + 2-oxobutanoate in the cytosol. D-erythro-3-methylmalate: NAD oxidoreductase (EC 1.1.1.-), encoded by leuB.

Peptidoglycan biosynthesis
- di-trans,octa-cis-undecaprenyl diphosphate + H2O <=> di-trans,octa-cis-undecaprenyl phosphate + H+ + phosphate in the cytosol. di-trans,octa-cis-undecaprenyl diphosphatase (EC 3.6.1.27), encoded by KZZ20_RS02845.
- UDP-N-acetyl-alpha-D-muramoyl-L-alanyl-gamma-D-glutamyl-meso-2,6-diaminopimeloyl-D-alanyl-D-alanine + di-trans,octa-cis-undecaprenyl phosphate <=> undecaprenyldiphospho-N-acetylmuramoyl-L-alanyl-gamma-D-glutamyl-meso-2,6-diaminopimeloyl-D-alanyl-D-alanine + UMP in the cytosol. Phospho-N-acetylmuramoyl-pentapeptide-transferase (meso-2,6-diaminopimelate) (EC 2.7.8.13), encoded by mraY.

Valine, leucine and isoleucine biosynthesis
- NADPH + H+ + (S)-2-aceto-2-hydroxybutanoate => NADP+ + (R)-2,3-dihydroxy-3-methylpentanoate in the cytosol. Ketol-acid reductoisomerase, (R)-2,3-Dihydroxy-3-methylbutanoate forming (EC 1.1.1.86), encoded by ilvC.

Biosynthesis of steroids
- presqualene diphosphate + NADPH + H+ => NADP+ + diphosphate + squalene in the cytosol. Squalene synthase (EC 1.3.1.96), encoded by hpnC.

Nicotinate and nicotinamide metabolism
- ATP + nicotinate + 5-phospho-alpha-D-ribose 1-diphosphate + H2O => ADP + beta-nicotinate D-ribonucleotide + diphosphate + phosphate in the cytosol. NAPRTase (rev) (EC 6.3.4.21), encoded by KZZ20_RS02720.

Glycine, serine and threonine metabolism;Lysine biosynthesis
- L-aspartate 4-semialdehyde + NADH + H+ => L-homoserine + NAD+ in the cytosol. Homoserine dehydrogenase (EC 1.1.1.3), encoded by KZZ20_RS09050.

Glutathione metabolism
- NADP+ + D-threo-isocitrate <=> CO2 + NADPH + 2-oxoglutarate in the cytosol. Isocitrate dehyrogenase (EC 1.1.1.42), encoded by KZZ20_RS02435.

Calvin cycle/Pentose phosphate pathway
- ATP + D-ribulose 5-phosphate => ADP + D-ribulose-1,5-bisphosphate + H+ in the cytosol. Phosphoribulokinase (EC 2.7.1.19), encoded by KZZ20_RS10460 or KZZ20_RS10030.

Fatty Acid Metabolism
- a stearoyl-[acp] + H2O => a soluble [acyl-carrier protein] + H+ + stearate in the cytosol. Fatty acyl ACP hydrolase (EC 3.1.2.14), no gene assigned.

Propanoate metabolism
- propane + dioxygen + menaquinol-8 => propan-2-ol + H2O + menaquinone-9 in the periplasm. Propane monooxygenase (ubiquinone) (EC 1.14.13.227), encoded by (KZZ20_RS01930 and KZZ20_RS01935 and KZZ20_RS01940) or (KZZ20_RS10800 and KZZ20_RS10805 and KZZ20_RS10810).

Methylglyoxal Metabolism
- (R)-S-lactoylglutathione <=> glutathione + methylglyoxal in the cytosol. Lactoylglutathione lyase (EC 4.4.1.5), encoded by KZZ20_RS10340.
- (R)-S-lactoylglutathione + H2O <=> (R)-lactate + glutathione + H+ in the cytosol. Hydroxyacylglutathione hydrolase (EC 3.1.2.6), encoded by KZZ20_RS03615.

Valine, leucine and isoleucine degradation
- coenzyme A + NAD+ + 3-methyl-2-oxobutanoate <=> CO2 + isobutanoyl-CoA + NADH in the cytosol. 2-oxoisovalerate dehydrogenase (acylating; 3-methyl-2-oxobutanoate) (EC 1.2.1.25), encoded by (KZZ20_RS08245 or KZZ20_RS07910) and KZZ20_RS02165 and KZZ20_RS02155.

Porphyrin and chlorophyll metabolism
- H2O [cytosol] + ferroheme o [cytosol] + 2 menaquinone-9 [periplasm] => 2 menaquinol-8 [periplasm] + Heme A [cytosol]. Heme A synthase (menaquinone) (EC 1.17.99.9), encoded by KZZ20_RS08870.

Amino acid metabolism: Proline and Arginine metabolism
- agmatine + H2O => ammonium + N-Carbamoylputrescine in the cytosol. Agmatine deiminase (EC 3.5.3.12), encoded by KZZ20_RS02310.
- 2 H+ + H2O + N-Carbamoylputrescine => CO2 + ammonium + Putrescine in the cytosol. N-carbamoylputrescine amidase (EC 3.5.1.53), encoded by KZZ20_RS02315.

Sulfite metabolism
- Hydrogen cyanide + Thiosulfate <=> 2 H+ + sulfite + Thiocyanate in the cytosol. Cyanide sulfurtransferase (EC 2.8.1.1), encoded by KZZ20_RS05915 or KZZ20_RS09840.

Glycerolipid metabolism
- ATP + dihydroxyacetone => ADP + glycerone phosphate + H+ in the cytosol. Dihydroxyacetone kinase (EC 2.7.1.29), no gene assigned.